Pathway: Metabolic pathways - Cololabis saira (Pacific saury) (part 9 of 13)
KEGG pathway csai01100
Organism: Cololabis saira (Pacific saury) (Eukaryotes > Animals > Fishes > other Teleostei)
Projected from a reference pathway through KEGG orthologs, so not all of it need apply to this organism.

## Further reactions
* CMP <=> Cytidine. ATP + Cytidine <=> ADP + CMP (R00513, EC 2.7.1.48). Catalysed by uridine kinase: uck2b (133453073), uck1 (133454979), uckl1a (133456714), uckl1b (133457088), si:ch211-243j20.2 (133464652).
* CMP <=> Cytidine. UTP + Cytidine <=> UDP + CMP (R00516). Catalysed by uridine kinase: uck2b, uck1, uckl1a, uckl1b, si:ch211-243j20.2.
* CMP <=> Cytidine. GTP + Cytidine <=> GDP + CMP (R00517, EC 2.7.1.48). Catalysed by uridine kinase: uck2b, uck1, uckl1a, uckl1b, si:ch211-243j20.2.
* CMP <=> Cytidine. dATP + Cytidine <=> dADP + CMP (R01548). Catalysed by uridine kinase: uck2b, uck1, uckl1a, uckl1b, si:ch211-243j20.2.
* CMP <=> Cytidine. dGTP + Cytidine <=> dGDP + CMP (R02091). Catalysed by uridine kinase: uck2b, uck1, uckl1a, uckl1b, si:ch211-243j20.2.
* CMP <=> Cytidine. dCTP + Cytidine <=> dCDP + CMP (R02371). Catalysed by uridine kinase: uck2b, uck1, uckl1a, uckl1b, si:ch211-243j20.2.
* CMP <=> Cytidine. dUTP + Cytidine <=> dUDP + CMP (R02372). Catalysed by uridine kinase: uck2b, uck1, uckl1a, uckl1b, si:ch211-243j20.2.
* CTP <=> CDP. CTP + H2O <=> CDP + Orthophosphate (R00569, EC 3.6.1.5). Catalysed by apyrase: entpd1, entpd3.
* CDP <=> CMP. ATP + CMP <=> ADP + CDP (R00512, EC 2.7.4.14). Catalysed by UMP-CMP kinase: cmpk1; UMP-CMP kinase 2, mitochondrial: cmpk2.
* CDP <=> CMP. CDP + H2O <=> CMP + Orthophosphate (R00514, EC 3.6.1.5). Catalysed by apyrase: entpd1, entpd3.
* dCTP <=> dCMP. dCTP + H2O <=> dCMP + Diphosphate (R01668, EC 3.6.1.12). Catalysed by dCTP diphosphatase: dctpp1 (133451591).
* UTP <=> UDP. UTP + H2O <=> UDP + Orthophosphate (R00159, EC 3.6.1.5). Catalysed by apyrase: entpd1, entpd3.
* dUDP <=> dUMP. ATP + dUMP <=> ADP + dUDP (R02098, EC 2.7.4.9). Catalysed by dTMP kinase: dtymk.
* dUMP <=> dCMP. dCMP + H2O <=> dUMP + Ammonia (R01663, EC 3.5.4.12). Catalysed by dCMP deaminase: dctd (133454031).
* L-Lysine + Biotin <=> Biocytin. Biocytin + H2O <=> Biotin + L-Lysine (R01077, EC 3.5.1.12). Catalysed by biotinidase: btd (133461590).
* D-Proline <=> 1-Pyrroline-2-carboxylate. D-Proline + Oxygen <=> 1-Pyrroline-2-carboxylate + Hydrogen peroxide (R02894, EC 1.4.3.3). Catalysed by D-amino-acid oxidase: 133450479.
* Cadaverine <=> 5-Aminopentanal. Cadaverine + H2O + Oxygen <=> 5-Aminopentanal + Ammonia + Hydrogen peroxide (R06740, EC 1.4.3.21). Catalysed by primary-amine oxidase: aoc2 (133422359).
* (S)-2,3,4,5-Tetrahydropyridine-2-carboxylate <=> L-Pipecolate. L-Pipecolate + Oxygen <=> (S)-2,3,4,5-Tetrahydropyridine-2-carboxylate + Hydrogen peroxide (R02204, EC 1.5.3.7). Catalysed by sarcosine oxidase / L-pipecolate oxidase: pipox.
* D-Serine <=> Pyruvate. D-Serine <=> Pyruvate + Ammonia (R00221, EC 4.3.1.18). Catalysed by D-serine ammonia-lyase: zgc:162816 (133452138).
* L-Serine <=> Dehydroalanine. L-Serine <=> Dehydroalanine + H2O (R00590, EC 4.3.1.17). Catalysed by L-serine/L-threonine ammonia-lyase: 133450317, 133462266, 133462935.
* L-Serine <=> L-Cysteine. L-Serine + Hydrogen sulfide <=> L-Cysteine + H2O (R00891, EC 4.2.1.22). Catalysed by cystathionine beta-synthase: 133425040, cbsb.
* L-Serine <=> 5,10-Methylenetetrahydromethanopterin. L-Serine + 5,6,7,8-Tetrahydromethanopterin <=> 5,10-Methylenetetrahydromethanopterin + Glycine + H2O (R09099, EC 2.1.2.1). Catalysed by glycine hydroxymethyltransferase: shmt1, shmt2, 133457357.
* UDP-N-acetyl-alpha-D-glucosamine <=> Chitin. UDP-N-acetyl-alpha-D-glucosamine + Chitin <=> UDP + Chitin (R02335, EC 2.4.1.16). Catalysed by chitin synthase: 133460738, 133460917, chs1 (133463093).
* Chitin <=> N-Acetyl-D-glucosamine. Chitin + H2O <=> N-Acetyl-D-glucosamine + Chitin (R01206, EC 3.2.1.14). Catalysed by chitinase: 133448207, 133448208, 133448210, 133456844, 133456850.
* N-Acetyl-D-glucosamine <=> N-Acetyl-D-mannosamine (R01207, EC 5.1.3.8). Catalysed by N-acylglucosamine 2-epimerase: renbp (133456309).
* Chitin <=> Chitobiose. Chitin + H2O <=> Chitobiose + Chitin (R02334, EC 3.2.1.14). Catalysed by chitinase: 133448207, 133448208, 133448210, 133456844, 133456850.
* Chitobiose <=> N-Acetyl-D-glucosamine. Chitobiose + H2O <=> 2 N-Acetyl-D-glucosamine (R00022, EC 3.2.1.52). Catalysed by hexosaminidase: hexa, hexb.
* Uroporphyrinogen I <=> Coproporphyrinogen I. Uroporphyrinogen I <=> Coproporphyrinogen I + 4 CO2 (R04972, EC 4.1.1.37). Catalysed by uroporphyrinogen decarboxylase: urod.
* Heme <=> Biliverdin. Heme + 3 [Reduced NADPH---hemoprotein reductase] + 3 Oxygen <=> Biliverdin + CO + Fe2+ + 3 [Oxidized NADPH---hemoprotein reductase] + 3 H2O (R00311, EC 1.14.14.18). Catalysed by heme oxygenase 1: hmox1a (133421837), 133425784; heme oxygenase 2: hmox2b (133422481), hmox2a (133444100).
* Heme <=> Cytochrome c. Cytochrome c <=> Apocytochrome c + Heme (R02480, EC 4.4.1.17). Catalysed by cytochrome c heme-lyase: 133423292.
* Heme <=> Heme O. Heme + H2O + trans,trans-Farnesyl diphosphate <=> Heme O + Diphosphate (R07411, EC 2.5.1.141). Catalysed by heme o synthase: cox10 (133419670).
* Heme O <=> Heme A. Heme O + H2O + 2 Acceptor <=> Heme A + 2 Reduced acceptor (R07412, EC 1.17.99.9). Catalysed by heme a synthase: cox15 (133463779).
* L-Proline <=> Hydroxyproline. L-Proline + 2-Oxoglutarate + Oxygen <=> Hydroxyproline + Succinate + CO2 (R01252, EC 1.14.11.2). Catalysed by prolyl 4-hydroxylase: 133418838, p4ha3 (133442418), 133459461, p4ha1b (133463193).
* Hydroxyproline <=> L-1-Pyrroline-3-hydroxy-5-carboxylate. Hydroxyproline + NAD+ <=> L-1-Pyrroline-3-hydroxy-5-carboxylate + NADH + H+ (R03291, EC 1.5.1.2). Catalysed by pyrroline-5-carboxylate reductase: pycr1a, pycr1b, pycr3.
* Hydroxyproline <=> L-1-Pyrroline-3-hydroxy-5-carboxylate. Hydroxyproline + NADP+ <=> L-1-Pyrroline-3-hydroxy-5-carboxylate + NADPH + H+ (R03293, EC 1.5.1.2). Catalysed by pyrroline-5-carboxylate reductase: pycr1a, pycr1b, pycr3.
* Hydroxyproline <=> L-1-Pyrroline-3-hydroxy-5-carboxylate. Hydroxyproline + Quinone <=> L-1-Pyrroline-3-hydroxy-5-carboxylate + Hydroquinone (R03295, EC 1.5.5.3). Catalysed by hydroxyproline dehydrogenase: prodh2 (133419346).
* alpha-D-Ribose 1-phosphate <=> D-Ribose 5-phosphate (R01057, EC 5.4.2.2, 5.4.2.7). Catalysed by phosphoglucomutase: 133453088, pgm1; phosphoglucomutase / phosphopentomutase: pgm2.
* UMP <=> UTP. UTP + H2O <=> UMP + Diphosphate (R00662, EC 3.6.1.9). Catalysed by ectonucleotide pyrophosphatase/phosphodiesterase family member 1/3: enpp1, 133460710.
* UMP <=> Uridine. UMP + H2O <=> Uridine + Orthophosphate (R00963, EC 3.1.3.5). Catalysed by 5'-nucleotidase: nt5c1aa, 133462460.
* UMP <=> Uridine. UTP + Uridine <=> UDP + UMP (R00967). Catalysed by uridine kinase: uck2b, uck1, uckl1a, uckl1b, si:ch211-243j20.2.
* UMP <=> Uridine. GTP + Uridine <=> GDP + UMP (R00968, EC 2.7.1.48). Catalysed by uridine kinase: uck2b, uck1, uckl1a, uckl1b, si:ch211-243j20.2.
* UMP <=> Uridine. ITP + Uridine <=> IDP + UMP (R00970). Catalysed by uridine kinase: uck2b, uck1, uckl1a, uckl1b, si:ch211-243j20.2.
* UMP <=> Uridine. dGTP + Uridine <=> dGDP + UMP (R01880). Catalysed by uridine kinase: uck2b, uck1, uckl1a, uckl1b, si:ch211-243j20.2.
* UMP <=> Uridine. dTTP + Uridine <=> dTDP + UMP (R02097). Catalysed by uridine kinase: uck2b, uck1, uckl1a, uckl1b, si:ch211-243j20.2.
* UMP <=> Uridine. dCTP + Uridine <=> dCDP + UMP (R02327). Catalysed by uridine kinase: uck2b, uck1, uckl1a, uckl1b, si:ch211-243j20.2.
* UMP <=> Uridine. dUTP + Uridine <=> dUDP + UMP (R02332). Catalysed by uridine kinase: uck2b, uck1, uckl1a, uckl1b, si:ch211-243j20.2.
* Riboflavin <=> FMN. FMN + H2O <=> Riboflavin + Orthophosphate (R00548, EC 3.1.3.2). Catalysed by tartrate-resistant acid phosphatase type 5: acp5a (133445728); low molecular weight phosphotyrosine protein phosphatase: acp1.
* FAD <=> FMN. FAD + H2O <=> AMP + FMN (R00160, EC 3.6.1.9). Catalysed by ectonucleotide pyrophosphatase/phosphodiesterase family member 1/3: enpp1, 133460710.
* Thiamin diphosphate <=> Thiamin monophosphate. Thiamin diphosphate + H2O <=> Thiamin monophosphate + Orthophosphate (R00615, EC 3.6.1.15). Catalysed by nucleoside-triphosphatase: ntpcr.
* Thiamin diphosphate <=> Thiamin triphosphate. Thiamin triphosphate + H2O <=> Thiamin diphosphate + Orthophosphate (R00618, EC 3.6.1.28). Catalysed by thiamine-triphosphatase: thtpa (133423219).
* Thiamin diphosphate <=> Thiamin triphosphate. Thiamin diphosphate + ADP <=> Thiamin triphosphate + AMP (R11319, EC 2.7.4.3). Catalysed by adenylate kinase: 133418648, ak8, ak5, ak1, ak4, ak2, ak7b.
* 1-Phosphatidyl-D-myo-inositol <=> Inositol 1-phosphate. 1-Phosphatidyl-D-myo-inositol + H2O <=> Inositol 1-phosphate + 1,2-Diacyl-sn-glycerol (R03332, EC 3.1.4.11, 4.6.1.13). Catalysed by phosphatidylinositol phospholipase C, gamma-1: plcg1, 133458677; 1-phosphatidylinositol phosphodiesterase: si:dkey-266f7.9 (133461038); phosphatidylinositol phospholipase C, delta: 133419715, 133419720, plcd3a, plcd1a, 133425113, 133425169, plcd4b, plcd1b; phosphatidylinositol phospholipase C, beta: 133418720, plcb3, plcb2, plcb1, plcb1l; phosphatidylinositol phospholipase C, gamma-2: plcg2; phosphatidylinositol phospholipase C, epsilon: plce1; phosphatidylinositol phospholipase C, zeta: 133443765; phosphatidylinositol phospholipase C, eta: plch1, plch2b, plch2a.
* myo-Inositol + CDP-diacylglycerol <=> 1-Phosphatidyl-D-myo-inositol. CDP-diacylglycerol + myo-Inositol <=> CMP + 1-Phosphatidyl-D-myo-inositol (R01802, EC 2.7.8.11). Catalysed by CDP-diacylglycerol--inositol 3-phosphatidyltransferase: cdipt (133422391).
* 1-Phosphatidyl-D-myo-inositol <=> 1-Phosphatidyl-1D-myo-inositol 3-phosphate. ATP + 1-Phosphatidyl-D-myo-inositol <=> ADP + 1-Phosphatidyl-1D-myo-inositol 3-phosphate (R03362, EC 2.7.1.137, 2.7.1.154). Catalysed by phosphatidylinositol 3-kinase: pik3c3 (133420304); phosphatidylinositol-4-phosphate 3-kinase: pik3c2a (133443684), pik3c2g (133443764), pik3c2b (133449011).
* 1-Phosphatidyl-D-myo-inositol <=> 1-Phosphatidyl-1D-myo-inositol 3-phosphate. 1-Phosphatidyl-1D-myo-inositol 3-phosphate + H2O <=> 1-Phosphatidyl-D-myo-inositol + Orthophosphate (R03363, EC 3.1.3.64, 3.1.3.67). Catalysed by myotubularin: mtm1 (133420827); phosphatidylinositol-3,4,5-trisphosphate 3-phosphatase and dual-specificity protein phosphatase PTEN: ptenb (133418786), 133464057.
* 1-Phosphatidyl-D-myo-inositol <=> 1-Phosphatidyl-1D-myo-inositol 4-phosphate. 1-Phosphatidyl-1D-myo-inositol 4-phosphate + H2O <=> 1-Phosphatidyl-D-myo-inositol + Orthophosphate (R11680, EC 3.1.3.-). Catalysed by phosphatidylinositol 4-phosphatase: 133424527, 133440833, sacm1la (133460531); phosphatidylinositol 4-phosphatase: inpp5f (133463948).
* 1-Phosphatidyl-1D-myo-inositol 4-phosphate <=> 1-Phosphatidyl-D-myo-inositol 4,5-bisphosphate. 1-Phosphatidyl-D-myo-inositol 4,5-bisphosphate + H2O <=> 1-Phosphatidyl-1D-myo-inositol 4-phosphate + Orthophosphate (R04404, EC 3.1.3.36). Catalysed by inositol polyphosphate 5-phosphatase INPP5B/F: inpp5b (133436881), ocrl (133447163); inositol polyphosphate 5-phosphatase INPP5E: inpp5e (133451460).
* 1-Phosphatidyl-1D-myo-inositol 4-phosphate <=> 1-Phosphatidyl-1D-myo-inositol 3,4-bisphosphate. ATP + 1-Phosphatidyl-1D-myo-inositol 4-phosphate <=> ADP + 1-Phosphatidyl-1D-myo-inositol 3,4-bisphosphate (R05795, EC 2.7.1.154). Catalysed by phosphatidylinositol-4-phosphate 3-kinase: pik3c2a, pik3c2g, pik3c2b.
* 1-Phosphatidyl-1D-myo-inositol 3,4-bisphosphate <=> 1-Phosphatidyl-1D-myo-inositol 3-phosphate. 1-Phosphatidyl-1D-myo-inositol 3,4-bisphosphate + H2O <=> 1-Phosphatidyl-1D-myo-inositol 3-phosphate + Orthophosphate (R07299, EC 3.1.3.66). Catalysed by inositol polyphosphate-4-phosphatase: 133425172, inpp4b, inpp4aa.
* (GlcN)1 (Ino(acyl)-P)1 (Man)4 (EtN)1 (P)1 <=> (GlcN)1 (Ino(acyl)-P)1 (Man)4 (EtN)2 (P)2. Phosphatidylethanolamine + G00140 <=> 1,2-Diacyl-sn-glycerol + G00141 (R05923, EC 2.7.-.-). Catalysed by GPI ethanolamine phosphate transferase 2/3 subunit F: pigf; GPI ethanolamine phosphate transferase 3 subunit O: pigo.
* (GlcN)1 (Ino(acyl)-P)1 (Man)4 (EtN)2 (P)2 <=> (GlcN)1 (Ino(acyl)-P)1 (Man)4 (EtN)3 (P)3. Phosphatidylethanolamine + G00141 <=> 1,2-Diacyl-sn-glycerol + G00151 (R05924, EC 2.7.-.-). Catalysed by GPI ethanolamine phosphate transferase 2/3 subunit F: pigf; ethanolamine phosphate transferase 2 subunit G: pigg.
* 2-Polyprenyl-6-methoxyphenol <=> 2-Polyprenyl-6-methoxy-1,4-benzoquinone. 2-Polyprenyl-6-methoxyphenol + Oxygen <=> 2-Polyprenyl-6-methoxy-1,4-benzoquinone + H2O (R08773, EC 1.14.13.-). Catalysed by 4-hydroxy-3-polyprenylbenzoate 5-hydroxylase / 2-methoxy-6-polyprenylphenol 4-hydroxylase: coq6.
* 2-Polyprenyl-6-methoxy-1,4-benzoquinone <=> 2-Polyprenyl-3-methyl-6-methoxy-1,4-benzoquinone. 2-Polyprenyl-6-methoxy-1,4-benzoquinone + S-Adenosyl-L-methionine <=> 2-Polyprenyl-3-methyl-6-methoxy-1,4-benzoquinone + S-Adenosyl-L-homocysteine (R08774). Catalysed by 2-methoxy-6-polyprenyl-1,4-benzoquinol methylase: coq5.
* 2-Polyprenyl-3-methyl-6-methoxy-1,4-benzoquinone <=> 2-Polyprenyl-3-methyl-5-hydroxy-6-methoxy-1,4-benzoquinone. 2-Polyprenyl-3-methyl-6-methoxy-1,4-benzoquinone + Reduced acceptor + Oxygen <=> 2-Polyprenyl-3-methyl-5-hydroxy-6-methoxy-1,4-benzoquinone + Acceptor + H2O (R08775, EC 1.14.13.-). Catalysed by 3-demethoxyubiquinol 3-hydroxylase: coq7.
* L-Homocysteine <=> L-Methionine. S-Methyl-L-methionine + L-Homocysteine <=> 2 L-Methionine (R11063, EC 2.1.1.10). Catalysed by homocysteine S-methyltransferase: zgc:172121 (133458077).
* UDP-glucose <=> D-Glucose 1-phosphate. UDP-glucose + H2O <=> UMP + D-Glucose 1-phosphate (R00287, EC 3.6.1.9). Catalysed by ectonucleotide pyrophosphatase/phosphodiesterase family member 1/3: enpp1, 133460710.
* Sucrose <=> D-Glucose + D-Fructose. Sucrose + H2O <=> D-Fructose + D-Glucose (R00801, EC 3.2.1.20). Catalysed by maltase-glucoamylase: si; lysosomal alpha-glucosidase: gaa (133422300), gaa2 (133442302); neutral alpha-glucosidase C: ganc (133462514).
* D-Glucose 1-phosphate <=> alpha-D-Glucose 1,6-bisphosphate. 3-Phospho-D-glyceroyl phosphate + D-Glucose 1-phosphate <=> 3-Phospho-D-glycerate + alpha-D-Glucose 1,6-bisphosphate (R01660, EC 2.7.1.106). Catalysed by glucose-1,6-bisphosphate synthase: pgm2l1 (133442097).
* Cellobiose <=> D-Glucose. Cellobiose + H2O <=> 2 D-Glucose (R00306, EC 3.2.1.21). Catalysed by beta-glucosidase: gba3.
* Cellodextrin <=> Cellobiose. Cellodextrin + (n-2) H2O <=> (n-2) D-Glucose + Cellobiose (R02887, EC 3.2.1.21). Catalysed by beta-glucosidase: gba3.
* beta-D-Glucoside <=> D-Glucose. beta-D-Glucoside + H2O <=> D-Glucose + ROH (R03527, EC 3.2.1.21). Catalysed by beta-glucosidase: gba3.
* UDP-glucuronate <=> D-Glucuronate. UDP-glucuronate + H2O <=> UDP + D-Glucuronate (R08615, EC 2.4.1.17). Catalysed by glucuronosyltransferase: 133419239, 133420488, 133420830, 133421611, 133421619, 133444098, 133445681, 133450744, 133450745, 133451511, 133451512, 133453131, 133453135, ugt5d1, 133464155, 133464166, 133464173, 133464185, 133464254, 133464296.
* D-Glucuronolactone <=> D-Glucarate. D-Glucuronolactone + NAD+ + 2 H2O <=> D-Glucarate + NADH + H+ (R02957, EC 1.2.1.3). Catalysed by aldehyde dehydrogenase (NAD+): 133424587, 133424906, 133442209, aldh3a2b; aldehyde dehydrogenase family 9 member A1: aldh9a1b, 133457960; aldehyde dehydrogenase family 7 member A1: 133457811, 133458463.
* L-Arabitol <=> L-Arabinose. L-Arabitol + NAD+ <=> L-Arabinose + NADH + H+ (R01758, EC 1.1.1.21). Catalysed by aldehyde reductase: 133424065.
* L-Arabitol <=> L-Arabinose. L-Arabitol + NADP+ <=> L-Arabinose + NADPH + H+ (R01759, EC 1.1.1.21). Catalysed by aldehyde reductase: 133424065.
* (GlcNAc)3 (Man)3 (Asn)1 <=> (GlcNAc)3 (LFuc)1 (Man)3 (Asn)1. GDP-L-fucose + G00014 <=> GDP + G10770 (R09319, EC 2.4.1.68). Catalysed by glycoprotein 6-alpha-L-fucosyltransferase: fut8b.
* (Gal)1 (GlcNAc)3 (LFuc)1 (Man)3 (Asn)1 <=> (Gal)1 (GlcNAc)2 (LFuc)1 (Man)3 (Asn)1. G13057 + H2O <=> N-Acetyl-D-glucosamine + G13058 (R09323, EC 3.2.1.52). Catalysed by hexosaminidase: hexd (133419165).
* Indole-3-acetaldehyde <=> Indole-3-acetate. Indole-3-acetaldehyde + NAD+ + H2O <=> Indole-3-acetate + NADH + H+ (R02678, EC 1.2.1.3). Catalysed by aldehyde dehydrogenase (NAD+): 133424587, 133424906, 133442209, aldh3a2b; aldehyde dehydrogenase family 9 member A1: aldh9a1b, 133457960; aldehyde dehydrogenase family 7 member A1: 133457811, 133458463.
* L-Tryptophan <=> Indolepyruvate. L-Tryptophan + H2O + Oxygen <=> Indolepyruvate + Ammonia + Hydrogen peroxide (R00677, EC 1.4.3.2). Catalysed by L-amino-acid oxidase: 133420292, 133420404, 133420938, 133420939, il4i1.
* 3,4-Dihydroxyphenylacetaldehyde <=> 3,4-Dihydroxyphenylacetate. 3,4-Dihydroxyphenylacetaldehyde + NAD+ + H2O <=> 3,4-Dihydroxyphenylacetate + NADH + H+ (R03300, EC 1.2.1.5). Catalysed by aldehyde dehydrogenase (NAD(P)+): aldh3b1, aldh3b4.
* 3,4-Dihydroxyphenylacetaldehyde <=> 3,4-Dihydroxyphenylacetate. 3,4-Dihydroxyphenylacetaldehyde + NADP+ + H2O <=> 3,4-Dihydroxyphenylacetate + NADPH + H+ (R03302, EC 1.2.1.5). Catalysed by aldehyde dehydrogenase (NAD(P)+): aldh3b1, aldh3b4.
* L-Formylkynurenine <=> Formylanthranilate. L-Formylkynurenine + H2O <=> Formylanthranilate + L-Alanine (R03936, EC 3.7.1.3). Catalysed by kynureninase: kynu.
* Formylanthranilate <=> Anthranilate. Formylanthranilate + H2O <=> Formate + Anthranilate (R00988, EC 3.5.1.9). Catalysed by arylformamidase: afmid.
* Anthranilate <=> L-Kynurenine. L-Kynurenine + H2O <=> Anthranilate + L-Alanine (R00987, EC 3.7.1.3). Catalysed by kynureninase: kynu.
* L-Kynurenine <=> 4-(2-Aminophenyl)-2,4-dioxobutanoate. L-Kynurenine + 2-Oxoglutarate <=> 4-(2-Aminophenyl)-2,4-dioxobutanoate + L-Glutamate (R01956, EC 2.6.1.7). Catalysed by kynurenine---oxoglutarate transaminase / cysteine-S-conjugate beta-lyase / glutamine---phenylpyruvate transaminase: kyat1, 133458048; kynurenine/2-aminoadipate aminotransferase: aadat.
* 3-Hydroxyanthranilate <=> Cinnavalininate. 2 3-Hydroxyanthranilate + 4 Oxygen <=> Cinnavalininate + 2 Superoxide + 2 Hydrogen peroxide + 2 H+ (R02670, EC 1.11.1.6). Catalysed by catalase: cat.
* Nicotinate D-ribonucleotide <=> Nicotinate. Nicotinate D-ribonucleotide + Diphosphate + ADP + Orthophosphate <=> Nicotinate + 5-Phospho-alpha-D-ribose 1-diphosphate + ATP + H2O + H+ (R01724, EC 6.3.4.21). Catalysed by nicotinate phosphoribosyltransferase: naprt (133458678).
* 1-Methylnicotinamide <=> N1-Methyl-4-pyridone-5-carboxamide. 1-Methylnicotinamide + Oxygen + H2O <=> N1-Methyl-4-pyridone-5-carboxamide + Hydrogen peroxide + H+ (R04085, EC 1.2.3.1). Catalysed by aldehyde oxidase: aox6.
* 1-Methylnicotinamide <=> N1-Methyl-2-pyridone-5-carboxamide. 1-Methylnicotinamide + Oxygen + H2O <=> N1-Methyl-2-pyridone-5-carboxamide + Hydrogen peroxide + H+ (R08408, EC 1.2.3.1). Catalysed by aldehyde oxidase: aox6.
* Nicotinate D-ribonucleotide <=> Deamino-NAD+. Deamino-NAD+ + H2O <=> AMP + Nicotinate D-ribonucleotide (R03004, EC 3.6.1.22, 3.6.1.9). Catalysed by ectonucleotide pyrophosphatase/phosphodiesterase family member 1/3: enpp1, 133460710; NAD+ diphosphatase: nudt13 (133418887), nudt12 (133451340).
* Nicotinate D-ribonucleotide <=> Nicotinate D-ribonucleoside. Nicotinate D-ribonucleotide + H2O <=> Nicotinate D-ribonucleoside + Orthophosphate (R03346, EC 3.1.3.5). Catalysed by 5'-nucleotidase: nt5c1aa, 133462460.
* Nicotinate D-ribonucleoside <=> Nicotinate. Nicotinate D-ribonucleoside + Orthophosphate <=> Nicotinate + alpha-D-Ribose 1-phosphate + H+ (R02295, EC 2.4.2.1). Catalysed by purine-nucleoside phosphorylase: pnp5a, pnp4b, pnp6, pnp4a, 133452524.
* Nicotinate D-ribonucleotide <=> Nicotinate D-ribonucleoside. Nicotinate D-ribonucleotide + ADP <=> Nicotinate D-ribonucleoside + ATP (R03347, EC 2.7.1.173). Catalysed by nicotinamide/nicotinate riboside kinase: mibp2 (133419971), nmrk1 (133450629), 133452420, 133454744, mibp (133458420).
* NAD+ <=> Nicotinamide. NAD+ + H2O <=> Nicotinamide + ADP-ribose (R00102, EC 3.2.2.6). Catalysed by ADP-ribosyl cyclase 1: 133423196, 133423198, 133423381, 133445545; NAD(+) hydrolase SARM1: sarm1 (133441714).
* NAD+ <=> NADP+. ATP + NAD+ <=> ADP + NADP+ (R00104, EC 2.7.1.23). Catalysed by NAD+ kinase: nadkb (133452573), nadka (133457415).
* NAD+ <=> Nicotinamide. NAD+ + Histone N6-acetyl-L-lysine + H2O <=> Nicotinamide + Histone-L-lysine + O-Acetyl-ADP-ribose + H+ (R10633, EC 2.3.1.286). Catalysed by NAD-dependent protein deacetylase sirtuin 1: sirt1 (133463614); NAD-dependent protein deacetylase sirtuin 2: sirt2 (133441573); NAD-dependent protein deacetylase sirtuin 3: sirt3 (133419708), si:dkey-103i16.6 (133444776); NAD-dependent protein deacetylase/lipoamidase sirtuin 4: sirt4 (133448575); NAD-dependent protein deacetylase sirtuin 6: sirt6 (133452621); NAD-dependent protein deacetylase sirtuin 7: sirt7 (133452854).
* NAD+ <=> Nicotinamide. NAD+ + Protein N6-acetyl-L-lysine + H2O <=> Nicotinamide + Protein lysine + O-Acetyl-ADP-ribose + H+ (R10634, EC 2.3.1.286). Catalysed by NAD-dependent protein deacetylase sirtuin 1: sirt1; NAD-dependent protein deacetylase sirtuin 2: sirt2; NAD-dependent protein deacetylase sirtuin 3: sirt3, si:dkey-103i16.6; NAD-dependent protein deacetylase/lipoamidase sirtuin 4: sirt4; NAD-dependent protein deacetylase sirtuin 6: sirt6; NAD-dependent protein deacetylase sirtuin 7: sirt7.
* NAD+ <=> NADP+. NADPH + NAD+ + H+ <=> NADP+ + NADH + H+ (R13176, EC 7.1.1.1). Catalysed by proton-translocating NAD(P)+ transhydrogenase: nnt (133455307), 133459747.
* dGDP <=> dGTP. dGTP + Pyruvate <=> dGDP + Phosphoenolpyruvate (R01858, EC 2.7.1.40). Catalysed by pyruvate kinase: pklr, pkmb, pkma.
* dGDP <=> dGMP. ATP + dGMP <=> ADP + dGDP (R02090, EC 2.7.4.8). Catalysed by guanylate kinase: guk1a, guk1b.
* dCDP <=> dCMP. ATP + dCMP <=> ADP + dCDP (R01665, EC 2.7.4.14). Catalysed by UMP-CMP kinase: cmpk1; UMP-CMP kinase 2, mitochondrial: cmpk2.
* dCDP <=> dCMP. dCDP + H2O <=> dCMP + Orthophosphate (R01667, EC 3.6.1.12). Catalysed by dCTP diphosphatase: dctpp1.
* Links Enzyme N6-(lipoyl)lysine + 4-Methyl-2-oxopentanoate and [Dihydrolipoyllysine-residue (2-methylpropanoyl)transferase] S-(3-methylbutanoyl)dihydrolipoyllysine. 4-Methyl-2-oxopentanoate + Enzyme N6-(lipoyl)lysine <=> [Dihydrolipoyllysine-residue (2-methylpropanoyl)transferase] S-(3-methylbutanoyl)dihydrolipoyllysine + CO2 (R01702, EC 1.2.4.4). Catalysed by 2-oxoisovalerate dehydrogenase E1 component subunit alpha: bckdha; 2-oxoisovalerate dehydrogenase E1 component subunit beta: bckdhb.
* L-Arginine <=> N(omega)-Hydroxyarginine. L-Arginine + Oxygen + NADPH + H+ <=> N(omega)-Hydroxyarginine + NADP+ + H2O (R00558, EC 1.14.13.39). Catalysed by nitric-oxide synthase, brain: nos1 (133450964).
* N(omega)-Hydroxyarginine <=> Nitric oxide. NADPH + 2 N(omega)-Hydroxyarginine + 2 Oxygen + H+ <=> NADP+ + 2 Nitric oxide + 2 L-Citrulline + 2 H2O (R00111, EC 1.14.13.39). Catalysed by nitric-oxide synthase, brain: nos1.
* 4-Guanidinobutanoate <=> 4-Aminobutanoate. L-Arginine + 4-Aminobutanoate <=> L-Ornithine + 4-Guanidinobutanoate (R01989, EC 2.1.4.1). Catalysed by glycine amidinotransferase: gatm.
* 4-Aminobutanoate <=> Homocarnosine. Homocarnosine + H2O <=> 4-Aminobutanoate + L-Histidine (R01992, EC 3.4.13.18). Catalysed by cytosolic nonspecific dipeptidase: 133461450, 133461452.
* 4-Guanidinobutanoate <=> 4-Aminobutanoate. 4-Guanidinobutanoate + H2O <=> 4-Aminobutanoate + Urea (R01990, EC 3.5.3.7). Catalysed by taurocyamine/4-guanidinobutanoate/3-guanidinopropanoate hydrolase: agmat (133456672).
* D-Arginine <=> 5-Guanidino-2-oxopentanoate. D-Arginine + H2O + Oxygen <=> 5-Guanidino-2-oxopentanoate + Ammonia + Hydrogen peroxide (R02923, EC 1.4.3.3). Catalysed by D-amino-acid oxidase: 133450479.
* L-Citrulline <=> L-Arginine. 2 L-Arginine + 4 Oxygen + 3 NADPH + 3 H+ <=> 2 Nitric oxide + 2 L-Citrulline + 3 NADP+ + 4 H2O (R00557, EC 1.14.13.39). Catalysed by nitric-oxide synthase, brain: nos1.
* Pyridoxal phosphate <=> Pyridoxamine phosphate. Pyridoxamine phosphate + H2O + Oxygen <=> Pyridoxal phosphate + Ammonia + Hydrogen peroxide (R00277, EC 1.4.3.5). Catalysed by pyridoxamine 5'-phosphate oxidase: pnpo.
* Pyridoxamine phosphate <=> Pyridoxamine. ATP + Pyridoxamine <=> ADP + Pyridoxamine phosphate (R02493, EC 2.7.1.35). Catalysed by pyridoxine kinase: 133445673, 133463206.
* Pyridoxamine phosphate <=> Pyridoxamine. Pyridoxamine + Orthophosphate <=> Pyridoxamine phosphate + H2O (R02494, EC 3.1.3.74). Catalysed by pyridoxal phosphatase: pdxp; pyridoxal phosphate phosphatase PHOSPHO2: phospho2.
* D-Gluconic acid <=> D-Glucono-1,5-lactone. D-Glucono-1,5-lactone + H2O <=> D-Gluconic acid (R01519, EC 3.1.1.17). Catalysed by gluconolactonase: rgn.
* D-Gluconic acid <=> 6-Phospho-D-gluconate. ATP + D-Gluconic acid <=> ADP + 6-Phospho-D-gluconate (R01737, EC 2.7.1.12). Catalysed by gluconokinase: 133451084.
* Tryptamine <=> Indole-3-acetaldehyde. Tryptamine + H2O + Oxygen <=> Indole-3-acetaldehyde + Ammonia + Hydrogen peroxide (R02173, EC 1.4.3.22, 1.4.3.4). Catalysed by monoamine oxidase: maoa, si:ch211-127i16.2; diamine oxidase: aoc1 (133423563).
* Pregnenolone <=> 3beta-Hydroxypregn-5-en-20-one sulfate. Pregnenolone + Sulfate <=> 3beta-Hydroxypregn-5-en-20-one sulfate + H2O (R08942, EC 3.1.6.2). Catalysed by steryl-sulfatase: sts.
* Pregnenolone <=> 3beta-Hydroxypregn-5-en-20-one sulfate. Pregnenolone + 3'-Phosphoadenylyl sulfate <=> 3beta-Hydroxypregn-5-en-20-one sulfate + Adenosine 3',5'-bisphosphate (R08978, EC 2.8.2.2). Catalysed by alcohol sulfotransferase: 133419189, sult2st3.
* 17alpha-Hydroxyprogesterone <=> Androstenedione. 17alpha-Hydroxyprogesterone + [Reduced NADPH---hemoprotein reductase] + Oxygen <=> Androstenedione + Acetate + [Oxidized NADPH---hemoprotein reductase] + H2O (R08518, EC 1.14.14.32). Catalysed by steroid 17alpha-monooxygenase / 17alpha-hydroxyprogesterone deacetylase: 133452414, cyp17a1.
* Androstenedione <=> 11beta-Hydroxyandrost-4-ene-3,17-dione. 2 Reduced adrenal ferredoxin + Androstenedione + Oxygen + 2 H+ <=> 11beta-Hydroxyandrost-4-ene-3,17-dione + 2 Oxidized adrenal ferredoxin + H2O (R02725, EC 1.14.15.4). Catalysed by steroid 11beta-monooxygenase: 133432964.
* 11beta-Hydroxyandrost-4-ene-3,17-dione <=> Adrenosterone. 11beta-Hydroxyandrost-4-ene-3,17-dione + NADP+ <=> Adrenosterone + NADPH + H+ (R04758, EC 1.1.1.146). Catalysed by corticosteroid 11-beta-dehydrogenase isozyme 1: hsd11b1la.
* Androstenedione <=> 5alpha-Androstane-3,17-dione. 5alpha-Androstane-3,17-dione + NADP+ <=> Androstenedione + NADPH + H+ (R10242, EC 1.3.1.22). Catalysed by 3-oxo-5-alpha-steroid 4-dehydrogenase 1: srd5a1; 3-oxo-5-alpha-steroid 4-dehydrogenase 2: srd5a2a, srd5a2b; 3-oxo-5-alpha-steroid 4-dehydrogenase 3 / polyprenol reductase: srd5a3.
* 5alpha-Androstane-3,17-dione <=> Dihydrotestosterone. 5alpha-Androstane-3,17-dione + NADPH + H+ <=> Dihydrotestosterone + NADP+ (R13220, EC 1.1.1.64). Catalysed by testosterone 17beta-dehydrogenase (NADP+): hsd17b3.
* Androsterone <=> 5alpha-Androstane-3,17-dione. Androsterone + NAD+ <=> 5alpha-Androstane-3,17-dione + NADH + H+ (R02476, EC 1.1.1.-). Catalysed by 11-cis-retinol dehydrogenase / 3alpha-hydroxysteroid dehydrogenase: rdh5.
* Androsterone <=> Androsterone glucuronide. Androsterone + UDP-glucuronate <=> Androsterone glucuronide + UDP (R02478, EC 2.4.1.17). Catalysed by glucuronosyltransferase: 133419239, 133420488, 133420830, 133421611, 133421619, 133444098, 133445681, 133450744, 133450745, 133451511, 133451512, 133453131, 133453135, ugt5d1, 133464155, 133464166, 133464173, 133464185, 133464254, 133464296.
* Progesterone <=> 5beta-Pregnane-3,20-dione. 5beta-Pregnane-3,20-dione + Acceptor <=> Progesterone + Reduced acceptor (R02215, EC 1.3.99.6). Catalysed by 3-oxo-5-beta-steroid 4-dehydrogenase: 133424522, 133443837.
* Progesterone <=> 11beta-Hydroxyprogesterone. Progesterone + 2 Reduced ferredoxin + Oxygen + 2 H+ <=> 11beta-Hydroxyprogesterone + 2 Oxidized ferredoxin + H2O (R02218, EC 1.14.15.4). Catalysed by steroid 11beta-monooxygenase: 133432964.
* 11beta-Hydroxyprogesterone <=> Corticosterone. 11beta-Hydroxyprogesterone + [Reduced NADPH---hemoprotein reductase] + Oxygen <=> Corticosterone + [Oxidized NADPH---hemoprotein reductase] + H2O (R03849, EC 1.14.14.16). Catalysed by steroid 21-monooxygenase: cyp21a2.
* Progesterone <=> 5beta-Pregnane-3,20-dione. Progesterone + NADPH + H+ <=> 5beta-Pregnane-3,20-dione + NADP+ (R02219, EC 1.3.1.3). Catalysed by 3-oxo-5-beta-steroid 4-dehydrogenase: 133424522, 133443837.
* Dehydroepiandrosterone <=> Dehydroepiandrosterone sulfate. Dehydroepiandrosterone sulfate + H2O <=> Dehydroepiandrosterone + Sulfate (R03404, EC 3.1.6.2). Catalysed by steryl-sulfatase: sts.
* Dehydroepiandrosterone <=> Dehydroepiandrosterone sulfate. 3'-Phosphoadenylyl sulfate + Dehydroepiandrosterone <=> Adenosine 3',5'-bisphosphate + Dehydroepiandrosterone sulfate (R03405, EC 2.8.2.2). Catalysed by alcohol sulfotransferase: 133419189, sult2st3.
